Arginine and proline metabolism in Ammonifex degensii (strain DSM 10501 / KC4)
Subsystem of Path2Models BMID000000140325, a genome-scale metabolic model of Ammonifex degensii (strain DSM 10501 / KC4). It holds 35 reactions and 46 genes.
The model assigns no subsystems; reactions are grouped by the KEGG pathway of their KEGG reaction, so a group may be only a fragment of its pathway. Arrows are two-way because the pipeline did not curate directions.

1. 2-(Nomega-L-arginino)succinate arginine-lyase (fumarate-forming), EC 4.3.2.1
   L-argininium(1+) + fumarate(2-) <=> (N(omega)-L-arginino)succinate(1-)  (intracellular)
   Genes: Adeg_1827 or MetaCyc_GHG1_1874_MONOMER

2. L-Citrulline:L-aspartate ligase (AMP-forming), EC 6.3.4.5
   H(+) + diphosphate(3-) + AMP + (N(omega)-L-arginino)succinate(1-) <=> L-citrulline zwitterion + ATP + L-aspartate(1-)  (intracellular)
   Genes: Adeg_1828 or MetaCyc_GHG1_1875_MONOMER

3. Carbamoyl-phosphate:L-ornithine carbamoyltransferase, EC 2.1.3.3
   H(+) + L-citrulline zwitterion + phosphate <=> L-ornithinium(1+) + carbamoyl phosphate(2-)  (intracellular)
   Genes: Adeg_1829 or MetaCyc_GHG1_1876_MONOMER

4. N2-Acetyl-L-ornithine amidohydrolase, EC 3.5.1.14, 3.5.1.16
   H2O + N(2)-acetyl-L-ornithine zwitterion <=> L-ornithinium(1+) + acetate  (intracellular)
   Genes: Adeg_1671 or Adeg_1832 or MetaCyc_GHG1_1710_MONOMER

5. N2-Acetyl-L-ornithine:L-glutamate N-acetyltransferase, EC 2.3.1.35
   L-ornithinium(1+) + N-acetyl-L-glutamate(2-) <=> N(2)-acetyl-L-ornithine zwitterion + L-glutamate  (intracellular)
   Genes: Adeg_1832 or Adeg_1671 or MetaCyc_GHG1_1879_MONOMER

6. N2-Acetyl-L-ornithine:2-oxoglutarate aminotransferase, EC 2.6.1.11
   2-oxoglutarate + N(2)-acetyl-L-ornithine zwitterion <=> 2-acetamido-5-oxopentanoate + L-glutamate  (intracellular)
   Genes: Adeg_1830 or MetaCyc_GHG1_1877_MONOMER

7. N-acetyl-L-glutamate-5-semialdehyde:NADP+ 5-oxidoreductase (phosphrylating), EC 1.2.1.38
   H(+) + N-acetyl-L-gamma-glutamyl phosphate(3-) + NADPH <=> 2-acetamido-5-oxopentanoate + NADP(+) + phosphate  (intracellular)
   Genes: Adeg_1833 or MetaCyc_GHG1_1880_MONOMER

8. L-Proline:NADP+ 5-oxidoreductase, EC 1.5.1.2
   2 H(+) + (S)-1-pyrroline-5-carboxylate + NADPH <=> L-proline + NADP(+)  (intracellular)
   Genes: Adeg_1017 or MetaCyc_GHG1_1046_MONOMER

9. trans-4-Hydroxy-L-proline:NADP+ 5-oxidoreductase, EC 1.5.1.12, 1.5.1.2
   H(+) + H(+) + NADPH + 1-pyrroline-3-hydroxy-5-carboxylate <=> NADP(+) + trans-4-hydroxy-L-proline zwitterion  (intracellular)
   Genes: Adeg_1017

10. trans-4-Hydroxy-L-proline:NAD+ 5-oxidoreductase, EC 1.5.1.12, 1.5.1.2
   H(+) + H(+) + NADH(2-) + 1-pyrroline-3-hydroxy-5-carboxylate <=> NAD(+) + trans-4-hydroxy-L-proline zwitterion  (intracellular)
   Genes: Adeg_1017

11. trans-4-Hydroxy-L-proline:(acceptor) oxidoreductase, EC 1.5.-.-, 1.5.1.12, 1.5.99.8
   H(+) + FADH2 + 1-pyrroline-3-hydroxy-5-carboxylate <=> trans-4-hydroxy-L-proline zwitterion + FAD  (intracellular)
   Genes: Adeg_1017

12. L-Proline:NAD+ 5-oxidoreductase, EC 1.5.1.2, 1.5.99.8
   H(+) + H(+) + NADH(2-) + (S)-1-pyrroline-5-carboxylate <=> L-proline + NAD(+)  (intracellular)
   Genes: Adeg_1017

13. L-glutamate:NAD+ oxidoreductase (deaminating), EC 1.4.1.2, 1.4.1.3, 1.4.1.4
   H2O + NAD(+) + L-glutamate <=> H(+) + NADH(2-) + NH4(+) + 2-oxoglutarate  (intracellular)
   Genes: Adeg_0384 or Adeg_1380

14. L-erythro-4-hydroxyglutamate:2-oxoglutarate aminotransferase, EC 2.6.1.1, 2.6.1.23
   2-oxoglutarate + 4-hydroxy-L-glutamate(1-) <=> L-glutamate + D-4-hydroxy-2-oxoglutarate  (intracellular)
   Genes: Adeg_1380

15. D-4-Hydroxy-2-oxoglutarate glyoxylate-lyase, EC 4.1.1.3, 4.1.2.14, 4.1.3.16
   pyruvate + glyoxylate <=> D-4-hydroxy-2-oxoglutarate  (intracellular)
   Genes: Adeg_1284

16. D-Aspartate:2-oxoglutarate aminotransferase, EC 2.6.1.21
   4-hydroxy-L-glutamate(1-) + oxaloacetate <=> D-4-hydroxy-2-oxoglutarate + D-aspartate(1-)  (intracellular)
   Genes: Adeg_1380

17. L-Glutamate:ammonia ligase (ADP-forming), EC 6.3.1.2
   H(+) + L-glutamine zwitterion + ADP + phosphate <=> NH4(+) + ATP + L-glutamate  (intracellular)
   Genes: Adeg_0386 or Adeg_1891 or MetaCyc_GHG1_1938_MONOMER or MetaCyc_GHG1_394_MONOMER

18. acetyl-CoA:L-glutamate N-acetyltransferase, EC 2.1.4.1, 2.3.1.1
   H(+) + CoA + N-acetyl-L-glutamate(2-) <=> acetyl-CoA(4-) + L-glutamate  (intracellular)
   Genes: Adeg_1832 or MetaCyc_GHG1_1879_MONOMER

19. ATP:L-glutamate 5-phosphotransferase, EC 2.7.2.11
   ATP + L-glutamate <=> L-gamma-glutamyl phosphate(2-) + ADP  (intracellular)
   Genes: Adeg_0186 or MetaCyc_GHG1_189_MONOMER

20. L-glutamate-5-semialdehyde:NADP+ 5-oxidoreductase (phosphorylating), EC 1.2.1.41
   H(+) + L-gamma-glutamyl phosphate(2-) + NADPH <=> L-glutamic 5-semialdehyde zwitterion + NADP(+) + phosphate  (intracellular)
   Genes: Adeg_0188 or MetaCyc_GHG1_191_MONOMER

21. R03314
   H(+) + H2O + (S)-1-pyrroline-5-carboxylate <=> L-glutamic 5-semialdehyde zwitterion  (intracellular)

22. L-Glutamate:NADP+ oxidoreductase (deaminating), EC 1.4.1.13, 1.4.1.2, 1.4.1.3, 1.4.1.4
   H2O + NADP(+) + L-glutamate <=> H(+) + NH4(+) + 2-oxoglutarate + NADPH  (intracellular)
   Genes: Adeg_0384 or Adeg_1380 or MetaCyc_GHG1_393_MONOMER

23. putrescine:2-oxoglutarate aminotransferase, EC 2.6.1.29, 2.6.1.82
   putrescine + 2-oxoglutarate <=> 4-ammoniobutanal + L-glutamate  (intracellular)
   Genes: Adeg_1419

24. L-Glutamine amidohydrolase, EC 1.4.1.13, 1.4.7.1, 3.5.1.2, 3.5.1.38, 4.3.3.6, 6.3.5.4, 6.3.5.5
   H2O + L-glutamine zwitterion <=> NH4(+) + L-glutamate  (intracellular)
   Genes: Adeg_0386 or Adeg_1891 or MetaCyc_GHG1_7_MONOMER or MetaCyc_GHG1_380_MONOMER or MetaCyc_GHG1_381_MONOMER or MetaCyc_GHG1_392_MONOMER or MetaCyc_GHG1_393_MONOMER

25. 4-Guanidinobutanamide amidohydrolase, EC 3.5.1.4
   H2O + 4-guanidiniumylbutanamide(1+) <=> 4-guanidinobutanoic acid zwitterion + NH4(+)  (intracellular)
   Genes: MetaCyc_GHG1_1127_MONOMER

26. ATP:carbamate phosphotransferase, EC 2.7.2.2
   2 H(+) + carbamoyl phosphate(2-) + ADP <=> CO(2) + NH4(+) + ATP  (intracellular)

27. S-adenosyl-L-methionine carboxy-lyase [(5-deoxy-5-adenosyl)(3-aminopropyl)methylsulfonium-forming], EC 4.1.1.50
   H(+) + S-adenosyl-L-methionine <=> CO(2) + S-adenosylmethioninaminium  (intracellular)
   Genes: Adeg_1455 or MetaCyc_GHG1_1491_MONOMER

28. S-adenosylmethioninamine:putrescine 3-aminopropyltransferase, EC 2.5.1.16
   H(+) + spermidine(3+) + 5'-S-methyl-5'-thioadenosine <=> putrescine + S-adenosylmethioninaminium  (intracellular)
   Genes: Adeg_0206 or Adeg_1879 or MetaCyc_GHG1_212_MONOMER

29. S-adenosylmethioninamine:spermidine 3-aminopropyltransferase, EC 2.5.1.16, 2.5.1.22
   H(+) + 5'-S-methyl-5'-thioadenosine + spermine(4+) <=> spermidine(3+) + S-adenosylmethioninaminium  (intracellular)
   Genes: Adeg_0206 or Adeg_1879 or MetaCyc_GHG1_1926_MONOMER

30. Agmatine amidinohydrolase, EC 3.5.3.11
   H2O + agmatinium(2+) <=> urea + putrescine  (intracellular)
   Genes: Adeg_0207 or MetaCyc_GHG1_213_MONOMER

31. L-arginine carboxy-lyase (agmatine-forming), EC 4.1.1.19
   H(+) + L-argininium(1+) <=> CO(2) + agmatinium(2+)  (intracellular)
   Genes: Adeg_0205 or MetaCyc_GHG1_211_MONOMER

32. Carbon-dioxide:ammonia ligase (ADP-forming,carbamate-phosphorylating), EC 6.3.4.16
   3 H(+) + carbamoyl phosphate(2-) + 2 ADP + phosphate <=> CO(2) + NH4(+) + H2O + 2 ATP  (intracellular)
   Genes: MetaCyc_GHG1_380_MONOMER or MetaCyc_GHG1_381_MONOMER

33. L-proline:(acceptor) oxidoreductase, EC 1.5.99.8
   H(+) + AH2 + (S)-1-pyrroline-5-carboxylate <=> L-proline + an oxidized electron acceptor  (intracellular)
   Genes: Adeg_1017

34. N-acetyl-L-citrulline amidohydrolase, EC 3.5.1.16, 3.5.1.-
   H2O + N-acetyl-L-citrullinate <=> L-citrulline zwitterion + acetate  (intracellular)
   Genes: Adeg_1671 or MetaCyc_GHG1_1710_MONOMER

35. ATP:N-acetyl-L-glutamate 5-phosphotransferase, EC 2.7.2.8
   ATP + N-acetyl-L-glutamate(2-) <=> N-acetyl-L-gamma-glutamyl phosphate(3-) + ADP  (intracellular)
   Genes: Adeg_1831 or MetaCyc_GHG1_1878_MONOMER